Cardiolipin Biosynthesis CL(20:4(5Z,8Z,11Z,14Z)/18:4(6Z,9Z,12Z,15Z)/22:6(4Z,7Z,10Z,13Z,16Z,19Z)/18:1(9Z)) (SMP0707786)

Organism: Rattus norvegicus
Category: Metabolite Pathway / Metabolic

Summary
Cardiolipin (CL) is an important component of the inner mitochondrial membrane where it constitutes about 20% of the total lipid composition. It is essential for the optimal function of numerous enzymes that are involved in mitochondrial energy metabolism (Wikipedia). Cardiolipin biosynthesis occurs mainly in the mitochondria, but there also exists an alternative synthesis route for CDP-diacylglycerol that takes place in the endoplasmic reticulum. This second route may supplement this pathway. All membrane-localized enzymes are coloured dark green in the image. First, dihydroxyacetone phosphate (or glycerone phosphate) from glycolysis is used by the cytosolic enzyme glycerol-3-phosphate dehydrogenase [NAD(+)] to synthesize sn-glycerol 3-phosphate. Second, the mitochondrial outer membrane enzyme glycerol-3-phosphate acyltransferase esterifies an acyl-group to the sn-1 position of sn-glycerol 3-phosphate to form 1-acyl-sn-glycerol 3-phosphate (lysophosphatidic acid or LPA). Third, the enzyme 1-acyl-sn-glycerol-3-phosphate acyltransferase converts LPA into phosphatidic acid (PA or 1,2-diacyl-sn-glycerol 3-phosphate) by esterifying an acyl-group to the sn-2 position of the glycerol backbone. PA is then transferred to the inner mitochondrial membrane to continue cardiolipin synthesis. Fourth, magnesium-dependent phosphatidate cytidylyltransferase catalyzes the conversion of PA into CDP-diacylglycerol. Fifth, CDP-diacylglycerol--glycerol-3-phosphate 3-phosphatidyltransferase synthesizes phosphatidylglycerophosphate (PGP). Sixth, phosphatidylglycerophosphatase and protein-tyrosine phosphatase dephosphorylates PGP to form phosphatidylglycerol (PG). Last, cardiolipin synthase catalyzes the synthesis of cardiolipin by transferring a phosphatidyl group from a second CDP-diacylglycerol to PG. It requires a divalent metal cation cofactor.

References
PMID 15057822, PMID 22673903, PMID 15489334, PMID 15632090